A KEGG organism pathway
Organism: Bifidobacterium longum subsp. longum JDM301 (Prokaryotes > Bacteria > Actinomycetota > Bifidobacterium)
Derived from the reference map by orthology, which does not show that the pathway is active here.

Reaction sequence 1:
Step 1: Oxaloacetate + Acetyl-CoA <=> Citrate. Citrate + CoA <=> Acetyl-CoA + H2O + Oxaloacetate (R00351, EC 2.3.3.1). Catalysed by citrate synthase: BLJ_1565.
Step 2: Citrate <=> Isocitrate. Citrate <=> cis-Aconitate + H2O (R01325, EC 4.2.1.3). Catalysed by aconitate hydratase A / 2-methylisocitrate dehydratase: BLJ_1203. Then: Isocitrate <=> cis-Aconitate + H2O (R01900, EC 4.2.1.3). Catalysed by aconitate hydratase A / 2-methylisocitrate dehydratase: BLJ_1203. Alternatively: Citrate <=> Isocitrate (R01324, EC 4.2.1.3). Catalysed by aconitate hydratase A / 2-methylisocitrate dehydratase: BLJ_1203.
Step 3: Isocitrate => 2-Oxoglutarate. Isocitrate + NADP+ <=> Oxalosuccinate + NADPH + H+ (R01899, EC 1.1.1.42). Catalysed by isocitrate dehydrogenase: BLJ_1107. Then: Oxalosuccinate <=> 2-Oxoglutarate + CO2 (R00268, EC 1.1.1.42). Catalysed by isocitrate dehydrogenase: BLJ_1107. Alternatively: Isocitrate + NADP+ <=> 2-Oxoglutarate + CO2 + NADPH + H+ (R00267, EC 1.1.1.42). Catalysed by isocitrate dehydrogenase: BLJ_1107.

Reaction sequence 2 (genes listed for only part of it):
Step 1: Acetyl-CoA + Oxaloacetate <=> Citrate. Reaction R00351 (BLJ_1565), as in step 1 of reaction sequence 1.
Step 2: Citrate <=> Isocitrate. Reaction R01325 (BLJ_1203), as in step 2 of reaction sequence 1. Then: Reaction R01900 (BLJ_1203), as in step 2 of reaction sequence 1. Alternatively: Reaction R01324 (BLJ_1203), as in step 2 of reaction sequence 1.
Step 3: Isocitrate => 2-Oxoglutarate. Reaction R01899 (BLJ_1107), as in step 3 of reaction sequence 1. Then: Reaction R00268 (BLJ_1107), as in step 3 of reaction sequence 1. Alternatively: Reaction R00267 (BLJ_1107), as in step 3 of reaction sequence 1.
Step 4: 2-Oxoglutarate + Enzyme N6-(lipoyl)lysine => [Dihydrolipoyllysine-residue succinyltransferase] S-succinyldihydrolipoyllysine. Reaction R00621 then R03316 or R01700. No gene is listed for this step.
Step 5: [Dihydrolipoyllysine-residue succinyltransferase] S-succinyldihydrolipoyllysine <=> Succinyl-CoA + Enzyme N6-(dihydrolipoyl)lysine. Reaction R02570. No gene is listed for this step.
Step 6: Enzyme N6-(dihydrolipoyl)lysine <=> Enzyme N6-(lipoyl)lysine. Enzyme N6-(dihydrolipoyl)lysine + NAD+ <=> Enzyme N6-(lipoyl)lysine + NADH + H+ (R07618, EC 1.8.1.4). Catalysed by dihydrolipoyl dehydrogenase: BLJ_0626.
Step 7: Succinyl-CoA <=> Succinate. ATP + Succinate + CoA <=> ADP + Orthophosphate + Succinyl-CoA (R00405, EC 6.2.1.5). Catalysed by succinyl-CoA synthetase alpha subunit: BLJ_1039; succinyl-CoA synthetase beta subunit: BLJ_1040.
Step 8: Succinate <=> Fumarate. Quinone + Succinate <=> Hydroquinone + Fumarate (R02164, EC 1.3.5.1). Catalysed by succinate dehydrogenase flavoprotein subunit: BLJ_0794; succinate dehydrogenase iron-sulfur subunit: BLJ_0793.
Step 9: Fumarate <=> (S)-Malate. Reaction R01082. No gene is listed for this step.
Step 10: (S)-Malate => Oxaloacetate. Reaction R00342 or R00361. No gene is listed for this step.

Name of this pathway: Citrate cycle (TCA cycle) - Bifidobacterium longum subsp. longum JDM301
KEGG pathway bll00020
Class: Metabolism > Carbohydrate metabolism

Modules complete in this genome:
* Citrate cycle, first carbon oxidation, oxaloacetate => 2-oxoglutarate (M00010)
